Pyruvate metabolism in Cronobacter sakazakii ES15
Subsystem of Path2Models BMID000000142503, a genome-scale metabolic model of Cronobacter sakazakii ES15. It holds 44 reactions and 56 genes.
The model assigns no subsystems; reactions are grouped by the KEGG pathway of their KEGG reaction, so a group may be only a fragment of its pathway. Arrows are two-way because the pipeline did not curate directions.

- CoA + acetoacetyl-CoA(4-) <=> 2 acetyl-CoA(4-) in the intracellular. Acetyl-CoA:acetyl-CoA C-acetyltransferase (EC 2.3.1.16, 2.3.1.9), encoded by ES15_0718. KEGG R00238.
- dihydrolipoylprotein + acetyl-CoA(4-) <=> CoA + [Dihydrolipoyllysine-residue acetyltransferase] S-acetyldihydrolipoyllysine in the intracellular. acetyl-CoA:enzyme N6-(dihydrolipoyl)lysine S-acetyltransferase (EC 2.3.1.12), encoded by ES15_3207 or ES15_3206 or ES15_3208. KEGG R02569.
- H(+) + [Dihydrolipoyllysine-residue acetyltransferase] S-acetyldihydrolipoyllysine + Thiamine diphosphate <=> 2-Hydroxyethyl-ThPP + Enzyme N6-(lipoyl)lysine in the intracellular. R03270 (EC 1.2.4.1), encoded by ES15_3208 or ES15_3206 or ES15_3207. KEGG R03270.
- H(+) + H(+) + pyruvate + Thiamine diphosphate <=> CO(2) + 2-Hydroxyethyl-ThPP in the intracellular. pyruvate:thiamin diphosphate acetaldehydetransferase (decarboxylating) (EC 1.2.4.1, 2.2.1.6, 4.1.1.1), encoded by ES15_3208 or ES15_1122 or ES15_3243 or ES15_3244 or ES15_3711 or ES15_3712 or ES15_3206 or ES15_3207. KEGG R00014.
- CO(2) + ADP + phosphoenolpyruvate <=> ATP + oxaloacetate in the intracellular. ATP:oxaloacetate carboxy-lyase (transphosphorylating;phosphoenolpyruvate-forming) (EC 4.1.1.49), encoded by ES15_0266 or ES15_3728. KEGG R00341.
- H(+) + NADH(2-) + oxaloacetate <=> NAD(+) + (S)-malate in the intracellular. (S)-malate:NAD+ oxidoreductase (EC 1.1.1.299, 1.1.1.37, 1.1.1.38), encoded by ES15_3571. KEGG R00342.
- H2O + fumarate(2-) <=> (S)-malate in the intracellular. (S)-malate hydro-lyase (fumarate-forming) (EC 4.2.1.2), encoded by ES15_2118 or ES15_2119. KEGG R01082.
- NAD(+) + (S)-malate <=> NADH(2-) + CO(2) + pyruvate in the intracellular. (S)-malate:NAD+ oxidoreductase (decarboxylating) (EC 1.1.1.38, 1.1.1.39, 1.1.1.40, 4.1.1.3), encoded by ES15_3065 or ES15_1059. KEGG R00214.
- H(+) + oxaloacetate + phosphate <=> CO(2) + H2O + phosphoenolpyruvate in the intracellular. phosphate:oxaloacetate carboxy-lyase (adding phosphate;phosphoenolpyruvate-forming) (EC 4.1.1.31), encoded by ES15_3728 or ES15_0266. KEGG R00345.
- CO(2) + pyruvate + NADPH <=> NADP(+) + (S)-malate in the intracellular. (S)-Malate:NADP+ oxidoreductase(oxaloacetate-decarboxylating) (EC 1.1.1.38, 1.1.1.39, 1.1.1.40, 4.1.1.3), encoded by ES15_1059. KEGG R00216.
- H(+) + FAD + (S)-malate <=> H(+) + FADH2 + oxaloacetate in the intracellular. (S)-Malate:(acceptor) oxidoreductase (EC 1.1.5.4, 1.1.99.16), encoded by ES15_3733. KEGG R01257.
- pyruvate + (S)-malate <=> (S)-lactate + oxaloacetate in the intracellular. (S)-Lactate:oxaloacetate oxidoreductase (EC 1.1.99.7), encoded by ES15_1967 or ES15_3755. KEGG R01447.
- H(+) + NADH(2-) + pyruvate <=> (S)-lactate + NAD(+) in the intracellular. (S)-Lactate:NAD+ oxidoreductase (EC 1.1.1.27), encoded by ES15_1967 or ES15_3755. KEGG R00703.
- H2O + (S)-lactaldehyde + NAD(+) <=> 2 H(+) + NADH(2-) + (S)-lactate in the intracellular. (S)-lactaldehyde:NAD+ oxidoreductase (EC 1.2.1.-, 1.2.1.21, 1.2.1.22), encoded by ES15_1885. KEGG R01446.
- 2 H(+) + pyruvate + 2 ferrocytochrome c <=> (S)-lactate + 2 ferricytochrome c in the intracellular. (S)-Lactate:ferricytochrome-c 2-oxidoreductase (EC 1.1.2.3), encoded by ES15_3755 or ES15_1967. KEGG R00196.
- H2O + acetaldehyde + NAD(+) <=> 2 H(+) + NADH(2-) + acetate in the intracellular. Acetaldehyde:NAD+ oxidoreductase (EC 1.17.1.4, 1.2.1.18, 1.2.1.19, 1.2.1.21, 1.2.1.22, 1.2.1.24, 1.2.1.28, 1.2.1.3, 1.2.1.31, 1.2.1.32, 1.2.1.36, 1.2.1.39, 1.2.1.41, 1.2.1.46, 1.2.1.47, 1.2.1.48, 1.2.1.5, 1.2.1.69, 1.2.1.8, 1.5.1.12), encoded by ES15_1865. KEGG R00710.
- acetyl phosphate(2-) + ADP <=> acetate + ATP in the intracellular. ATP:acetate phosphotransferase (EC 2.7.2.1, 2.7.2.15), encoded by ES15_1178. KEGG R00315.
- H2O + pyruvate + Ubiquinone <=> CO(2) + acetate + Ubiquinol in the intracellular. pyruvate:ubiquinone oxidoreductase (EC 1.2.5.1), encoded by ES15_0945 or ES15_2561. KEGG R03145.
- H(+) + acetate + ATP <=> diphosphate(3-) + acetyl AMP in the intracellular. ATP:acetate adenylyltransferase (EC 6.2.1.1), encoded by ES15_0440. KEGG R00316.
- H(+) + AMP + acetyl-CoA(4-) <=> CoA + acetyl AMP in the intracellular. acetyl adenylate:CoA acetyltransferase (EC 6.2.1.1), encoded by ES15_0440. KEGG R00236.
- acetyl phosphate(2-) + phosphate <=> diphosphate(3-) + acetate in the intracellular. diphosphate:acetate phosphotransferase (EC 2.7.2.12), encoded by ES15_1178. KEGG R00320.
- H2O + NADP(+) + acetaldehyde <=> 2 H(+) + acetate + NADPH in the intracellular. Acetaldehyde:NADP+ oxidoreductase (EC 1.2.1.3, 1.2.1.4, 1.2.1.5), encoded by ES15_1865. KEGG R00711.
- H2O + acetyl phosphate(2-) <=> H(+) + acetate + phosphate in the intracellular. Acetyl phosphate phosphohydrolase (EC 3.6.1.7), encoded by ES15_2479. KEGG R00317.
- CoA + acetate + ATP <=> acetyl-CoA(4-) + ADP + phosphate in the intracellular. Acetate:CoA ligase (ADP-forming) (EC 6.2.1.13), encoded by ES15_0440. KEGG R00229.
- H2O + acetyl-CoA(4-) + 3-methyl-2-oxobutanoate <=> H(+) + CoA + (2S)-2-isopropylmalate(2-) in the intracellular. acetyl-CoA:3-methyl-2-oxobutanoate C-acetyltransferase (thioester-hydrolysing, carboxymethyl-forming) (EC 2.3.3.13, 4.1.3.12), encoded by ES15_3247. KEGG R01213.
- H(+) + NADH(2-) + acetyl-CoA(4-) <=> CoA + acetaldehyde + NAD(+) in the intracellular. acetaldehyde:NAD+ oxidoreductase (CoA-acetylating) (EC 1.2.1.10), encoded by ES15_1765. KEGG R00228.
- H(+) + NADH(2-) + Enzyme N6-(lipoyl)lysine <=> dihydrolipoylprotein + NAD(+) in the intracellular. enzyme N6-(dihydrolipoyl)lysine:NAD+ oxidoreductase (EC 1.8.1.4), encoded by ES15_3206 or ES15_2703 or ES15_2704 or ES15_3207 or ES15_3208. KEGG R07618.
- H2O + methylglyoxal + NAD(+) <=> 2 H(+) + NADH(2-) + pyruvate in the intracellular. pyruvaldehyde:NAD+ oxidoreductase (EC 1.2.1.22, 1.2.1.23, 1.2.1.8), encoded by ES15_1885. KEGG R00203.
- H(+) + NADH(2-) + pyruvate <=> (R)-lactate + NAD(+) in the intracellular. (R)-Lactate:NAD+ oxidoreductase (EC 1.1.1.28), encoded by ES15_1348 or ES15_1870. KEGG R00704.
- H(+) + (R)-lactate + glutathione <=> (R)-S-lactoylglutathionate(1-) + H2O in the intracellular. (R)-S-Lactoylglutathione hydrolase (EC 3.1.2.6), encoded by ES15_3122. KEGG R01736.
- methylglyoxal + glutathione <=> (R)-S-lactoylglutathionate(1-) in the intracellular. (R)-S-Lactoylglutathione methylglyoxal-lyase (isomerizing) (EC 4.4.1.5), encoded by ES15_2164. KEGG R02530.
- H(+) + NADH(2-) + methylglyoxal <=> NAD(+) + (R)-lactaldehyde in the intracellular. (R)-Lactaldehyde:NAD+ oxidoreductase (EC 1.1.1.21, 1.1.1.78, 1.1.1.79), encoded by ES15_2445. KEGG R02527.
- pyruvate + ATP <=> H(+) + ADP + phosphoenolpyruvate in the intracellular. ATP:pyruvate 2-O-phosphotransferase (EC 2.7.1.40), encoded by ES15_1600 or ES15_2242 or ES15_1010 or ES15_2257. KEGG R00200.
- H2O + pyruvate + ATP <=> 2 H(+) + AMP + phosphoenolpyruvate + phosphate in the intracellular. ATP:pyruvate,water phosphotransferase (EC 2.7.9.2), encoded by ES15_2257 or ES15_1600 or ES15_2242. KEGG R00199.
- pyruvate + ribonucleoside triphosphate <=> ribonucleoside diphosphate + phosphoenolpyruvate in the intracellular. NTP:pyruvate O2-phosphotransferase (EC 2.7.1.40), encoded by ES15_1600 or ES15_2242 or ES15_2257. KEGG R02320.
- H(+) + oxaloacetate + GTP <=> CO(2) + GDP(2-) + phosphoenolpyruvate in the intracellular. GTP:oxaloacetate carboxy-lyase (adding GTP;phosphoenolpyruvate-forming) (EC 4.1.1.32), encoded by ES15_0266 or ES15_3728. KEGG R00431.
- H(+) + CO(2) + reduced ferredoxin + acetyl-CoA(4-) <=> CoA + oxidized ferredoxin + pyruvate in the intracellular. pyruvate:ferredoxin 2-oxidoreductase (CoA-acetylating) (EC 1.2.7.-, 1.2.7.1), encoded by ES15_1810 or ES15_2537 or ES15_3206 or ES15_3207 or ES15_3208 or ES15_1868. KEGG R01196.
- CoA + pyruvate <=> acetyl-CoA(4-) + formate in the intracellular. Acetyl-CoA:formate C-acetyltransferase (EC 1.97.1.4, 2.3.1.54), encoded by ES15_1810 or ES15_2537 or ES15_3206 or ES15_3207 or ES15_3208. KEGG R00212.
- CoA + acetyl phosphate(2-) <=> acetyl-CoA(4-) + phosphate in the intracellular. acetyl-CoA:phosphate acetyltransferase (EC 2.3.1.8), encoded by ES15_1177. KEGG R00230.
- H2O + acetyl-CoA(4-) + glyoxylate <=> H(+) + CoA + (S)-malate in the intracellular. acetyl-CoA:glyoxylate C-acetyltransferase (thioester-hydrolysing, carboxymethyl-forming) (EC 2.3.3.9, 4.1.3.2), encoded by ES15_0372. KEGG R00472.
- H(+) + oxaloacetate + NADPH <=> NADP(+) + (S)-malate in the intracellular. (S)-malate:NADP+ oxidoreductase (EC 1.1.1.299, 1.1.1.82), encoded by ES15_3571. KEGG R00343.
- H(+) + malonyl-CoA(5-) + ADP + phosphate <=> acetyl-CoA(4-) + ATP + bicarbonate in the intracellular. Acetyl-CoA:carbon-dioxide ligase (ADP-forming) (EC 6.4.1.2), encoded by ES15_1156 or ES15_3146 or ES15_3593 or ES15_3594. KEGG R00742.
- H(+) + CO(2) + phosphoenolpyruvate + IDP <=> ITP(3-) + oxaloacetate in the intracellular. ITP:oxaloacetate carboxy-lyase (adding ITP; phosphoenolpyruvate-forming) (EC 4.1.1.32, 4.1.1.49), encoded by ES15_0266 or ES15_3728. KEGG R00726.
- succinate(2-) + Ubiquinone <=> Ubiquinol + fumarate(2-) in the intracellular. Succinate:ubiquinone oxidoreductase (EC 1.3.5.1), encoded by ES15_0468 or ES15_0469 or ES15_0470 or ES15_0471 or ES15_2705 or ES15_2706 or ES15_2707 or ES15_2708. KEGG R02164.

Genes: ES15_1865, ES15_3208, ES15_1122, ES15_3243, ES15_3244, ES15_3711, ES15_3712, ES15_3206, ES15_3207, ES15_1967, ES15_3755, ES15_1600, ES15_2242, ES15_1010, ES15_2257, ES15_2703, ES15_2704, ES15_0266, ES15_3728, ES15_2118, ES15_2119, ES15_3571, ES15_0718, ES15_3247, ES15_1765, ES15_1177, ES15_1178, ES15_1885, ES15_2164, ES15_1348, ES15_1870, ES15_3122, ES15_3065, ES15_1059, ES15_1810, ES15_2537, ES15_3733, ES15_0372, ES15_0945, ES15_2561, ES15_0440, ES15_1156, ES15_3146, ES15_3593, ES15_3594, ES15_2445, ES15_2479, ES15_1868, ES15_0468, ES15_0469, ES15_0470, ES15_0471, ES15_2705, ES15_2706, ES15_2707, ES15_2708